blankName (saracardoso/Metabolic_Models): Isolated
Organism: Homo sapiens
21 reactions and 474 genes.

1. MAR08643, EC 3.1.1.1, 3.1.1.84, 3.1.1.56
   cocaine + H2O => benzoate + ecgonine-methyl ester + H+  (cytosol)
   Genes: CES5A or CES3 or CES2 or CES1 Closed in the default model.

2. MAR08645, EC 3.1.1.84
   cocaine + H2O => benzoate + ecgonine-methyl ester + H+  (endoplasmic reticulum)
   Genes: CES2

3. MAR09465, EC 3.2.1.10
   H2O + isomaltose => 2 glucose  (extracellular)
   Genes: SI
   Evidence: PMID 17194452 Closed in the default model.

4. MAR09474, EC 2.1.1.6
   hippurate + SAM => H+ + O-methylhippurate + SAH  (cytosol)
   Genes: COMT or LRRC51 or TOMT
   Evidence: PMID 4436409 Closed in the default model.

5. MAR09483, EC 3.4.21.59
   2 H2O + kinetensin => kinetensin 1-3 + kinetensin 4-8 + leucine  (extracellular)
   Genes: TPSD1 or TPSAB1 or TPSB2
   Evidence: PMID 1800960 Closed in the default model.

6. MAR09801, EC 2.7.1.81
   GTP + L-hydroxylysine <=> GDP + 5-Phosphonooxy-L-lysine  (cytosol)
   Genes: HYKK

7. MAR09807, EC 4.2.3.134
   H2O + 5-Phosphonooxy-L-lysine => 2-aminoadipate 6-semialdehyde + H+ + NH3 + Pi  (cytosol)
   Genes: PHYKPL

8. MAR09556, EC 3.2.1.23
   H2O + lactose-6-phosphate => lactose + Pi  (extracellular)
   Genes: LCT and GLB1L and GLB1 and TMPPE
   Evidence: PMID 3109378 Closed in the default model.

9. MAR09561
   H2O + retinyl palmitate => H+ + palmitate + retinol  (extracellular)
   Genes: CLPS
   Evidence: PMID 10769148, 8017323

10. MAR09571, EC 2.3.2.2
   gamma-glutamyl-beta-cyanoalanine + H2O => glutamate + H+ + L-3-cyanoalanine  (extracellular)
   Genes: GGT5 or GGT1 or GGTLC2 or GGT7 or GGT2P or GGT6 or GGTLC3
   Evidence: PMID 1968061 Closed in the default model.

11. MAR09572, EC 2.3.2.2
   glutamate + 2 H+ + L-3-cyanoalanine => CO2 + gamma-glutamyl-3-aminopropiononitrile + H2O  (extracellular)
   Genes: GGT5 or GGT1 or GGTLC2 or GGT7 or GGT2P or GGT6 or GGTLC3
   Evidence: PMID 1968061 Closed in the default model.

12. Formation of Alanylalanine (MAR09798), EC 6.3.2.4
   ATP + 2 D-alanine => ADP + H+ + Pi + D-alanyl-D-alanine  (cytosol) Closed in the default model.

13. Hydrolysis of Alanylalanine (MAR06861)
   H2O + D-alanyl-D-alanine <=> 2 alanine  (cytosol)
   Genes: CNDP2 or CNDP1
   Evidence: PMID 6993048, 4652039, 4919261, 20178671, 12473676

14. MAR09488, EC 2.7.11.19
   2 [phosphorylase B] + 4 ATP => [phosphorylase A] + 4 ADP  (cytosol)
   Genes: (PHKA1 and PHKB and PHKG1) or PHKA2 or CALM2 or PHKG2 or CALM3 or CALM1 Closed in the default model.

15. MAR09489, EC 3.1.3.17
   [phosphorylase A] + 4 H2O => 2 [phosphorylase B] + 4 H+ + 4 Pi  (cytosol) Closed in the default model.

16. MAR09493, EC 2.7.11.18
   MAM00190c + ATP => [myosin light chain]-phosphate + ADP  (cytosol)
   Genes: MYLK or MYLK2 or OBSL1 or MYLK3 or MYLK4 Closed in the default model.

17. MAR09494, EC 3.1.3.53
   [myosin light chain]-phosphate + H2O => MAM00190c + H+ + Pi  (cytosol) Closed in the default model.

18. MAR09516, EC 3.1.3.43
   [pyruvate dehydrogenase (acetyl transferring)]-phosphate + H2O => [pyruvate dehydrogenase (acetyl transferring)] + Pi  (cytosol)
   Genes: PDP1 or PDP2 Closed in the default model.

19. MAR09517, EC 2.7.11.2
   [pyruvate dehydrogenase (acetyl transferring)] + ATP => [pyruvate dehydrogenase (acetyl transferring)]-phosphate + ADP + H+  (cytosol)
   Genes: PDK4 or PDK2 or PDK3 or PDK1 Closed in the default model.

20. MAR09577, EC 2.7.11.1, 2.7.11.8, 2.7.11.9, 2.7.11.10, 2.7.11.11, 2.7.11.12, 2.7.11.13, 2.7.11.17, 2.7.11.21, 2.7.11.22, 2.7.11.24, 2.7.11.25, 2.7.11.30, 2.7.12.1, 2.7.12.2
   [protein] + ATP => ADP + phosphoprotein  (cytosol)
   Genes: (TGFBR1 and TGFBR2) or (IKBKB and CHUK) or (TRPM7 and TRPM6) or (CSNK2A2 and CSNK2A1) or (CDK8 and CDK19) or (RAF1 and BRAF) or CAMKK1 or PRKAR2B or MAP3K14 or MAP3K9 or CDKL3 or MARK4 or CDKL5 or CAMK1G or CDK11A or DYRK4 or MAP4K3 or MAP4K5 or CLK1 or PRKCH or VRK2 or MAP2K3 or DAPK2 or TRIO or MAPK9 or EIF2AK2 or CDK14 or CAMK2B or RIOK2 or CDK17 or WNK1 or HIPK2 or PKN2 or MAP2K4 or SLK or PRKCQ or CDK13 or PRKCZ or ROCK1 or MAST4 or MAPK6 or TESK2 or CSNK2A2 or CAMK2A or MAP4K4 or RPS6KA2 or MYO3B or PRKACA or RPS6KA6 or SPEG or MARK2 or STK10 or MAP3K13 or NUAK1 or MARK3 or MAP2K7 or PAK3 or ARAF or MKNK1 or MOK or STK17B or ULK2 or MAP3K4 or MAST2 or EIF2AK1 or NLK or AURKA or MAPKAPK5 or IRAK3 or MAP3K20 or MAP3K1 or MYO3A or SRPK1 or CDC7 or MAST3 or MKNK2 or MAPK1 or CDKL1 or VRK1 or RPS6KA5 or SGK2 or STK4 or CSNK2A1 or PAK5 or RIOK3 or PIM2 or CDK16 or STK24 or MAPK3 or SGK3 or RIPK2 or STK3 or MAP4K1 or DMPK or VRK3 or AURKC or DYRK1B or AKT2 or PRKD2 or MAST1 or CDK6 or PRKAG2 or LIMK1 or TESK1 or MAPK8 or BMPR1A or MAP3K8 or RPS6KB1 or PRKAR1A or MAP2K6 or MAPK10 or HIPK3 or CAMKK2 or MAK or MAPK14 or STK38 or CILK1 or PRP4K or TTK or CERT1 or CLK4 or CSNK1A1 or PRKAR2A or NEK11 or MAPKAPK3 or ACVR2B or NEK4 or ACVR1 or STK16 or PASK or STK25 or PRKD3 or AAK1 or MARK1 or AKT3 or CDK18 or NEK2 or RPS6KA1 or STK11 or SGK1 or NEK6 or NEK9 or MASTL or ACVR2A or CIT or PKN1 or CDK2 or ACVR1C or RIOK1 or GTF2F1 or STK35 or WNK4 or PRKCG or MAP2K2 or DYRK2 or PKMYT1 or EIF2AK4 or RIPK3 or PRKCSH or STK33 or PAK4 or MAP3K10 or PNCK or LATS1 or PRKAB2 or PRKAA1 or DSTYK or DCLK1 or CSNK1G2 or CDK7 or IRAK2 or CAMK1 or ROCK2 or ERN2 or STK26 or TAOK3 or SRPK2 or MAP3K7 or AMHR2 or CDK4 or ACVR1B or NEK3 or RPS6KC1 or CDK9 or PIM1 or RIPK1 or NEK1 or MAP2K5 or PAK6 or CDK15 or PRKG2 or BMPR1B or BMP2K or CDKL2 or ACVRL1 or MAP3K12 or TSSK4 or ULK3 or PDPK1 or MINK1 or CSNK1D or MAPK4 or HUNK or AKT1 or PLK4 or MAP3K6 or PRKACB or DYRK3 or MAP3K21 or CDC42BPA or CAMK2D or PLK2 or MYLK4 or TLK2 or CASK or TAF1 or PSKH2 or CAMK2G or PAK1 or ATM or CHEK1 or TAOK2 or LATS2 or CSNK1G3 or NEK7 or UHMK1 or CAMK4 or STK32B or PRKCA or LRRK1 or TNIK or TTN or CDK20 or MAPK13 or BUB1B or SMG1 or DYRK1A or PINK1 or PSKH1 or KALRN or PKN3 or BRSK1 or TAOK1 or SIK3 or NEK8 or RPS6KA4 or PRKAA2 or TSSK3 or MAPKAPK2 or HIPK1 or STK36 or NUAK2 or PRKCI or SNRK or PRKCD or STK17A or CDK5 or FASTK or PRKACG or WNK2 or MELK or STK32C or ILK or WEE1 or MAPK7 or PRKCB or PLK1 or CDK12 or DAPK3 or ULK4 or MAP4K2 or PBK or MLKL or MAP2K1 or CSNK1G1 or STK32A or BUB1 or MAP3K2 or SIK2 or CDK1 or DCLK2 or PRKCE or CDC42BPG or EIF2AK3 or TP53RK or MOS or OXSR1 or MAP3K11 or PLK3 or BRSK2 or ATR or RPS6KB2 or CLK2 or ULK1 or RPS6KA3 or TSSK6 or ERN1 or GAK or AURKB or CLK3 or CSNK1A1L or PAK2 or MAP3K15 or MAPK15 or LMTK1 or LIMK2 or CAMK1D or RIPK4 or TBK1 or CHEK2 or PRKX or IRAK1 or PRKD1 or SRPK3 or CDK10 or MAPK11 or PRKG1 or BCR or MAPK12 or PRKAR1B or SBK1 or LRRK2 or STK31 or PIK3R4 or WNK3 or DAPK1 or NEK5 or MAP3K5 or IRAK4 or PIM3 or TLK1 or STK39 or CDC42BPB or MAP3K3 or BMPR2 or WHR1 or CSNK2B or CDKL4 or TSSK2 or STK38L or TSSK1B or CSNK1E or WEE2 or CDK11B or CDK3 or PRKDC or IKBKE Closed in the default model.

21. MAR09578, EC 3.1.3.16
   H2O + phosphoprotein => [protein] + H+ + Pi  (cytosol)
   Genes: (PPP3CA and PPP3R1) or (PPP2R1A and PPP2CA) or (PPP2CB and PPP2R1A and PPP2R2A) or PPP5C or PHLPP2 or CTDP1 or PPP2R3A or PPP2R2C or DUSP13B or DUSP12 or PHLPP1 or SSH1 or PPEF1 or PPM1F or CDKN3 or PPM1A or PPP3CB or DUSP3 or PTPMT1 or DUSP16 or EPM2A or DUSP22 or PPM1G or PPP6C or PPP1R3C or DUSP1 or DUSP4 or PPP3CC or RPAP2 or STYXL1 or DUSP9 or PPP1R1B or ILKAP or DUSP26 or PPP1R1A or PPP2R1B or PPM1B or DUSP5 or DUSP6 or SSH2 or DUSP10 or DUSP11 or CTDSP1 or CTDSPL or DUSP15 or PPP4C or PPP1R3A or PPEF2 or PPP2R2B or DUSP2 or DUSP23 or SSU72 or DUSP19 or PPM1K or DUSP7 or PPM1M or UBLCP1 or DUSP18 or PPP2R3B or PPM1D or PPP1CA or SSH3 or PPM1E or CTDSP2 or PPP1R2 or DUSP8 or PPP1CC or PPP3R2 or DUSP28 or DUSP29 or DUSP21 or STYXL2 or PPP1CB or PGAM5 or DUSP14 Closed in the default model.